Lactobacillus kunkeei DSM 12361 = ATCC 700308 (Tjmoutinho/Lactobacillus): Ubiquinone and other terpenoid-quinone biosynthesis
Organism: Apilactobacillus kunkeei DSM 12361 = ATCC 700308
7 reactions and 2 genes.
The model file names no subsystems; reactions are grouped by the subsystem or pathway that their identifiers have in BiGG, VMH, KEGG or MetaCyc, so a group may be only a fragment of its pathway.

1. L-Tyrosine:2-oxoglutarate aminotransferase (rxn00527_c), EC 2.6.1.1, 2.6.1.5, 2.6.1.57
   2-Oxoglutarate + L-Tyrosine ⇌ L-Glutamate + p-hydroxyphenylpyruvate  (cytosol)
   Genes: 1423768_._4_._peg_._311 or 1423768_._4_._peg_._890

2. S-adenosyl-L-methionine:3-(all-trans-octaprenyl)benzene-1,2-diol 2-O-methyltransferase (rxn03395_c), EC 2.1.1.222
   S-Adenosyl-L-methionine + 2-Octaprenyl-6-hydroxyphenol → S-Adenosyl-homocysteine + H+ + 2-Octaprenyl-6-methoxyphenol  (cytosol)

3. rxn03397_c, EC 2.1.1.201
   S-Adenosyl-L-methionine + 2-Octaprenyl-6-methoxy-1,4-benzoquinone → S-Adenosyl-homocysteine + H+ + 2-Octaprenyl-3-methyl-6-methoxy-1,4-benzoquinone  (cytosol)

4. 2-Octaprenyl-3-methyl-6-methoxy-1,4-benzoquinone ,NADPH2:oxygen oxidoreductase (rxn04139_c), EC 1.14.13.-
   NADPH + O2 + H+ + 2-Octaprenyl-3-methyl-6-methoxy-1,4-benzoquinone → H2O + NADP + 2-Octaprenyl-3-methyl-5-hydroxy-6-methoxy-1,4-benzoquinone  (cytosol)

5. 3-demethylubiquinone-9 3-o-methyltransferase (rxn11946_c), EC 2.1.1.64
   S-Adenosyl-L-methionine + 2-Octaprenyl-3-methyl-5-hydroxy-6-methoxy-1,4-benzoquinone → S-Adenosyl-homocysteine + H+ + Ubiquinone-8  (cytosol)

6. all-trans-octaprenyl-diphosphate:4-hydroxybenzoate 3-octaprenyltransferase (rxn03893_c), EC 2.5.1.-, 2.5.1.39
   4-Hydroxybenzoate + Farnesylfarnesylgeraniol → PPi + H+ + 3-Octaprenyl-4-hydroxybenzoate  (cytosol)

7. 3-octaprenyl-4-hydroxybenzoate carboxy-lyase (rxn03393_c), EC 4.1.1.-
   H+ + 3-Octaprenyl-4-hydroxybenzoate → CO2 + 2-Octaprenylphenol  (cytosol)